# Glycerolipid metabolism - Clostridium sp. OS1-26
KEGG pathway cloo00561
Organism: Clostridium sp. OS1-26 (Prokaryotes > Bacteria > Clostridia > Clostridium)
The steps and any description are KEGG's general ones. This genome's genes are matched to them by orthology.
Only part of this genome's gene assignments is listed here.
Class: Metabolism > Lipid metabolism

[Reactions]
- Glycerol => sn-Glycerol 3-phosphate. ATP + Glycerol <=> ADP + sn-Glycerol 3-phosphate (R00847, EC 2.7.1.30). Catalysed by glycerol kinase: glpK (RCG18_01900).
- Acyl phosphate + sn-Glycerol 3-phosphate => 1-Acyl-sn-glycerol 3-phosphate. Acyl phosphate + sn-Glycerol 3-phosphate <=> 1-Acyl-sn-glycerol 3-phosphate + Orthophosphate (R12241, EC 2.3.1.275). Catalysed by acyl phosphate:glycerol-3-phosphate acyltransferase: plsY (RCG18_16790).
- Diglucosyldiacylglycerol => Glycerophosphoglycoglycerolipid. Phosphatidylglycerol + Diglucosyldiacylglycerol <=> 1,2-Diacyl-sn-glycerol + Glycerophosphoglycoglycerolipid (R05081, EC 2.7.8.20). Catalysed by lipoteichoic acid synthase: RCG18_21200, RCG18_24810.
- alpha-Kojibiosyldiacylglycerol => Glycerophosphoglycoglycerolipid. Phosphatidylglycerol + alpha-Kojibiosyldiacylglycerol <=> 1,2-Diacyl-sn-glycerol + Glycerophosphoglycoglycerolipid (R10849, EC 2.7.8.20). Catalysed by lipoteichoic acid synthase: RCG18_21200, RCG18_24810.
- Glycerone => Glycerone phosphate. Phosphoenolpyruvate + Glycerone <=> Pyruvate + Glycerone phosphate (R01012, EC 2.7.1.121). Catalysed by phosphoenolpyruvate---glycerone phosphotransferase subunit DhaK: dhaK (RCG18_12975); phosphoenolpyruvate---glycerone phosphotransferase subunit DhaL: dhaL (RCG18_12980).
- Acyl-[acyl-carrier protein] => Acyl phosphate. Acyl-[acyl-carrier protein] + Orthophosphate <=> Acyl phosphate + Acyl-carrier protein (R12240, EC 2.3.1.274). Catalysed by phosphate acyltransferase: plsX (RCG18_28460).
